thiazole component of thiamine diphosphate biosynthesis I in an organism or community that the file does not name
Subsystem of CAG-269_sp944387495 (ParkinsonLab/Chicken_microbiome), a genome-scale metabolic model of an organism or community that the file does not name. It holds 3 reactions and 2 genes.

- H+ + Pyruvate + Glyceraldehyde3-phosphate => CO2 + 1-deoxy-D-xylulose5-phosphate in the cytosol. 1-Deoxy-D-xylulose-5-phosphate pyruvate-lyase (carboxylating) (EC 2.2.1.7, 4.1.3.37), encoded by k141_436_1_1683.
- L-Cysteine + a [ThiI sulfur-carrier protein]-L-cysteine => L-Alanine + a ThiI persulfide in the cytosol. RXN-9787 (EC 2.8.1.7), encoded by k141_155_2454_1333.
- a ThiI persulfide + Adenylated-ThiS-Proteins + 2 Reducedferredoxin => AMP + a [ThiI sulfur-carrier protein]-L-cysteine + C-terminal Gly-NH-CH(2)-C(O)SH residue + 2 Oxidizedferredoxin in the cytosol. RXN-9788 (EC 2.8.1.7), encoded by k141_155_2454_1333.